Pathway: O-Antigen nucleotide sugar biosynthesis - Streptococcus pneumoniae SPN994038 (serotype 3)
KEGG pathway spnm00541
Organism: Streptococcus pneumoniae SPN994038 (serotype 3) (Prokaryotes > Bacteria > Bacilli > Streptococcus)
The steps and any description are KEGG's general ones. This genome's genes are matched to them by orthology.
Class: Metabolism > Glycan biosynthesis and metabolism

[UDP-D-FucNAc4N biosynthesis, UDP-GlcNAc => UDP-D-FucNAc4N (module M01037, complete in this genome)]
1. UDP-N-acetyl-alpha-D-glucosamine => UDP-2-acetamido-4-dehydro-2,6-dideoxyglucose. UDP-N-acetyl-alpha-D-glucosamine <=> UDP-2-acetamido-4-dehydro-2,6-dideoxyglucose + H2O (R10266, EC 4.2.1.135). Catalysed by UDP-N-acetylglucosamine 4,6-dehydratase: SPN994038_01350.
2. UDP-2-acetamido-4-dehydro-2,6-dideoxyglucose => UDP-2-acetamido-4-amino-2,4,6-trideoxy-D-galactose. UDP-2-acetamido-4-dehydro-2,6-dideoxyglucose + L-Glutamate <=> UDP-2-acetamido-4-amino-2,4,6-trideoxy-D-galactose + 2-Oxoglutarate (R13442, EC 2.6.1.-). Catalysed by UDP-4-amino-4,6-dideoxy-N-acetyl-beta-L-altrosamine / UDP-2-acetamido-4-dehydro-2,6-dideoxyglucose transaminase: SPN994038_16020.

[Further reactions]
* UDP-glucose => UDP-glucuronate. UDP-glucose + H2O + 2 NAD+ <=> UDP-glucuronate + 2 NADH + 2 H+ (R00286, EC 1.1.1.22). Catalysed by UDPglucose 6-dehydrogenase: ugd (SPN994038_03530).
* N-Acetylneuraminate => N-Acetyl-D-mannosamine. N-Acetylneuraminate <=> N-Acetyl-D-mannosamine + Pyruvate (R01811, EC 4.1.3.3). Catalysed by N-acetylneuraminate lyase: nanH (SPN994038_14590).
* D-Glucose 1-phosphate <=> UDP-glucose. UTP + D-Glucose 1-phosphate <=> Diphosphate + UDP-glucose (R00289, EC 2.7.7.9). Catalysed by UTP--glucose-1-phosphate uridylyltransferase: cap3C (SPN994038_03550), hasC (SPN994038_18390).
* N-Acetyl-alpha-D-glucosamine 1-phosphate => UDP-N-acetyl-alpha-D-glucosamine. UTP + N-Acetyl-alpha-D-glucosamine 1-phosphate <=> Diphosphate + UDP-N-acetyl-alpha-D-glucosamine (R00416, EC 2.7.7.23). Catalysed by bifunctional UDP-N-acetylglucosamine pyrophosphorylase / glucosamine-1-phosphate N-acetyltransferase: gcaD (SPN994038_08780).

[Compounds on the reference map, across all species]
UDP-glucose; UDP-N-acetyl-alpha-D-glucosamine; GDP-mannose; D-Glucose 1-phosphate; CMP-N-acetylneuraminate; UDP-glucuronate; D-Ribulose 5-phosphate; UDP-N-acetyl-D-galactosamine; N-Acetylneuraminate; D-Mannose 6-phosphate; GDP-L-fucose; CDP-glucose; D-Mannose 1-phosphate; N-Acetyl-D-mannosamine; dTDP-4-dehydro-beta-L-rhamnose; dTDP-glucose; Ferricytochrome b5; Ferrocytochrome b5; D-Arabinose 5-phosphate; UDP-N-acetyl-D-mannosamine; 3-Deoxy-D-manno-octulosonate; CDP-4-dehydro-6-deoxy-D-glucose; GDP-4-dehydro-6-deoxy-D-mannose; CDP-abequose; UDP-L-rhamnose; UDP-L-iduronate; GDP-6-deoxy-D-talose; GDP-6-deoxy-D-mannose; dTDP-6-deoxy-beta-L-talose; dTDP-L-rhamnose; N-Glycoloyl-neuraminate; CDP-3,6-dideoxy-D-glucose; CDP-3,6-dideoxy-D-mannose; CMP-N-glycoloylneuraminate; UDP-4-dehydro-6-deoxy-D-glucose; CMP-3-deoxy-D-manno-octulosonate; N-Acetyl-D-mannosamine 6-phosphate; dTDP-4-amino-4,6-dideoxy-D-glucose; CDP-4-dehydro-3,6-dideoxy-D-glucose; dTDP-4-amino-4,6-dideoxy-D-galactose; 3-Deoxy-D-manno-octulosonate 8-phosphate; N-Acetyl-alpha-D-glucosamine 1-phosphate; UDP-N-acetyl-2-amino-2-deoxy-D-glucuronate; UDP-2-acetamido-4-dehydro-2,6-dideoxyglucose; UDP-2-acetamido-4-amino-2,4,6-trideoxy-alpha-D-glucose; Sedoheptulose 7-phosphate; dTDP-4-acetamido-4,6-dideoxy-D-glucose; UDP-N-acetyl-D-mannosaminouronate; N-Acetylneuraminate 9-phosphate; ADP-D-glycero-beta-D-manno-heptose; ADP-L-glycero-beta-D-manno-heptose; dTDP-D-fucose; D-glycero-beta-D-manno-Heptose 7-phosphate; D-glycero-beta-D-manno-Heptose 1-phosphate; D-glycero-beta-D-manno-Heptose 1,7-bisphosphate; dTDP-4-oxo-6-deoxy-D-glucose; dTDP-3-oxo-6-deoxy-D-glucose; dTDP-3-amino-3,6-dideoxy-D-glucose; UDP-N-acetyl-D-galactosaminuronic acid; UDP-L-Ara4N; UDP-L-Ara4FN; UDP-L-Ara4O; Undecaprenyl phosphate alpha-L-Ara4FN; Undecaprenyl phosphate alpha-L-Ara4N; CDP-4-dehydro-3,6-dideoxy-D-glucose epimer; CDP-ascarylose; UDP-4-keto-rhamnose; UDP-2,3-diacetamido-2,3-dideoxy-alpha-D-glucuronate; UDP-2,3-diacetamido-2,3-dideoxy-alpha-D-mannuronate; UDP-2-acetamido-2,6-dideoxy-beta-L-arabino-hexos-4-ulose; D-glycero-alpha-D-manno-Heptose 7-phosphate; D-glycero-alpha-D-manno-Heptose 1,7-bisphosphate; D-glycero-alpha-D-manno-Heptose 1-phosphate; GDP-D-glycero-alpha-D-manno-heptose; dTDP-3-amino-3,6-dideoxy-alpha-D-galactopyranose; dTDP-3-dehydro-6-deoxy-alpha-D-galactopyranose; UDP-4-amino-4,6-dideoxy-N-acetyl-beta-L-altrosamine; UDP-2,4-bis(acetamido)-2,4,6-trideoxy-beta-L-altropyranose; 2,4-Bis(acetamido)-2,4,6-trideoxy-beta-L-altropyranose; Pseudaminic acid; CMP-pseudaminic acid; dTDP-3-acetamido-3,6-dideoxy-alpha-D-galactopyranose; UDP-N,N'-diacetylbacillosamine; UDP-2-acetamido-3-amino-2,3-dideoxy-alpha-D-glucuronate; UDP-2-acetamido-2-deoxy-alpha-D-ribo-hex-3-uluronate; dTDP-4-acetamido-4,6-dideoxy-alpha-D-galactose; N,N'-Diacetyllegionaminate; CMP-N,N'-diacetyllegionaminate; 2,4-Diacetamido-2,4,6-trideoxy-D-mannopyranose; GDP-4-dehydro-3,6-dideoxy-alpha-D-mannose; GDP-beta-L-colitose; GDP-4-amino-4,6-dideoxy-alpha-D-mannose; GDP-4-acetamido-4,6-dideoxy-alpha-D-mannose; dTDP-alpha-D-fucofuranose; UDP-2-acetamido-2,6-dideoxy-beta-L-talose; UDP-2-acetamido-2,6-dideoxy-beta-L-lyxo-4-hexulose; UDP-N-acetyl-beta-L-fucosamine; 3-Deoxy-D-glycero-D-galacto-non-2-ulopyranosonate; 3-Deoxy-D-glycero-D-galacto-non-2-ulopyranosonate 9-phosphate; CMP-3-deoxy-D-glycero-D-galacto-non-2-ulopyranosonate; UDP-2-acetamido-2-deoxy-alpha-D-galacturonamide; UDP-2,3-dideoxy-2-acetamido-3-acetamidino-alpha-D-mannuronic acid; UDP-2-acetamido-4-(D-alanylamino)-2,4,6-trideoxy-alpha-D-glucopyranose; UDP-2-acetamido-4-(D-alanylamino)-2,4,6-trideoxy-alpha-D-mannopyranose; 2-Acetamido-4-(D-alanylamino)-2,4,6-trideoxy-D-mannopyranose; 5-N-Acetyl-7-N-(D-alanyl)-legionaminic acid; CMP-5-N-acetyl-7-N-(D-alanyl)-legionaminic acid; UDP-2,4-diacetamido-2,4,6-trideoxy-beta-L-idose; UDP-2,4-diacetamido-2,4,6-trideoxy-beta-L-gulose; 2,4-Diacetamido-2,4,6-trideoxy-beta-L-gulose; 5,7-Diacetamido-3,5,7,9-tetradeoxy-L-glycero-D-galacto-non-2-ulosonic acid; CMP-5,7-diacetamido-3,5,7,9-tetradeoxy-L-glycero-D-galacto-non-2-ulosonic acid; dTDP-3-acetamido-3,6-dideoxy-alpha-D-glucose; UDP-2-acetamido-2,6-dideoxy-alpha-D-galactose; UDP-2-acetamido-2,6-dideoxy-alpha-D-glucose; UDP-2,6-dideoxy-2-acetamidino-beta-L-galactose; UDP-4-amino-4,6-dideoxy-N-acetyl-beta-L-idosamine; GDP-N-formyl-alpha-D-perosamine; UDP-2-acetamido-4-amino-2,4,6-trideoxy-D-galactose; UDP-2-acetamido-2-deoxy-L-altruronic acid; UDP-N-acetyl-alpha-D-xylosamine; UDP-yelosamine

[Modules complete in this genome]
* UDP-D-FucNAc4N biosynthesis, UDP-GlcNAc => UDP-D-FucNAc4N (M01037)

[Related pathways]
* Pentose phosphate pathway; Fructose and mannose metabolism; Amino sugar and nucleotide sugar metabolism
